Glycerophospholipid metabolism in Parabacteroides sp. ASF519
Subsystem of Parabacteroides_sp__ASF519_SEED_model (gregmedlock/bagm), a genome-scale metabolic model of Parabacteroides sp. ASF519. It holds 9 reactions and 7 genes.
The model file names no subsystems; reactions are grouped by the subsystem or pathway that their identifiers have in BiGG, VMH, KEGG or MetaCyc, so a group may be only a fragment of its pathway.

1. sn-Glycero-3-phosphocholine glycerophosphohydrolase, EC 3.1.4.2, 3.1.4.46
   H2O + Glycerophosphocholine -> H+ + Glycerol-3-phosphate + Choline  (cytosol_0)
   Genes: fig|1235803.3.peg.1270

2. sn-Glycerol-3-phosphate:NADP+ 2-oxidoreductase, EC 1.1.1.94
   NADP + Glycerol-3-phosphate <-> NADPH + H+ + Glycerone-phosphate  (cytosol_0)
   Genes: fig|1235803.3.peg.422 or fig|1235803.3.peg.422

3. sn-Glycerol-3-phosphate:NAD+ 2-oxidoreductase, EC 1.1.1.8, 1.1.1.94
   NAD + Glycerol-3-phosphate <-> NADH + H+ + Glycerone-phosphate  (cytosol_0)
   Genes: fig|1235803.3.peg.422 or fig|1235803.3.peg.422

4. Acyl-CoA:glycerone-phosphate O-acyltransferase, EC 2.3.1.42
   Glycerone-phosphate + Acyl-CoA <-> CoA + Acylglycerone phosphate  (cytosol_0)
   Genes: fig|1235803.3.peg.518

5. CTP:sn-glycerol-3-phosphate cytidylyltransferase, EC 2.7.7.39
   CTP + Glycerol-3-phosphate <-> PPi + CDPglycerol  (cytosol_0)
   Genes: fig|1235803.3.peg.3755

6. Phosphatidylcholine:sterol O-acyltransferase, EC 2.3.1.43
   Sterol + Lecithin <-> 2-Lysolecithin + Steryl ester  (cytosol_0)
   Genes: fig|1235803.3.peg.3662

7. CTP:ethanolamine-phosphate cytidylyltransferase, EC 2.7.7.14
   CTP + Phosphoethanolamine <-> PPi + CDPethanolamine  (cytosol_0)
   Genes: fig|1235803.3.peg.420

8. sn-Glycero-3-phosphoethanolamine glycerophosphohydrolase, EC 3.1.4.2, 3.1.4.46
   H2O + Glycerophosphoethanolamine -> H+ + Glycerol-3-phosphate + Aminoethanol  (cytosol_0)
   Genes: fig|1235803.3.peg.1270

9. ethanolamine ammonia lyase acetaldehyde forming, EC 4.3.1.7
   Aminoethanol -> NH3 + Acetaldehyde  (cytosol_0)
   Genes: fig|1235803.3.peg.3036